One subsystem of AGORA2 Salmonella enterica subsp enterica serovar Newport str CVM 22513, a genome-scale metabolic model of Salmonella enterica subsp enterica serovar Newport str CVM 22513, version 2.01: 3 reactions and 2 genes.

1. 3-Hydroxy-OPC4-CoA :NAD+ Oxidoreductase
   3-Hydroxy-OPC4-CoA + NAD+ <=> 3-Oxo-OPC4-CoA + H+ + NADH  (cytosol)
   Genes: SEEN513_RS03990 or SEEN513_RS20440

2. 3-Hydroxy-OPC6-CoA:NAD+ Oxidoreductase
   3-Hydroxy-OPC6-CoA + NAD+ <=> 3-Oxo-OPC6-CoA + H+ + NADH  (cytosol)
   Genes: SEEN513_RS20440 or SEEN513_RS03990

3. 3-Hydroxy-OPC8-CoA:NAD+ Oxidoreductase
   3-Hydroxy-OPC8-CoA + NAD+ <=> 3-Oxo-OPC8-CoA + H+ + NADH  (cytosol)
   Genes: SEEN513_RS20440 or SEEN513_RS03990

Genes: SEEN513_RS03990, SEEN513_RS20440

Subsystem: Fatty acid biosynthesis